EMBL GEMs Anaerococcus obesiensis ph10: Reactions with no subsystem
Organism: Anaerococcus obesiensis ph10
13 reactions and 11 genes.

1. Alcohol dehydrogenase (ethanol, NADP), EC 1.1.1.71
   Acetaldehyde + H+ + NADPH -> Ethanol + NADP+  (cytosol)
   Genes: WP_019118695.1

2. Alcohol dehydrogenase (butanol) NADP depnedent, EC 1.1.1, 1.1.1.-, 1.1.1.1
   NADP+ + Butanol -> Butanal + H+ + NADPH  (cytosol)
   Genes: WP_019118711.1

3. Cysteine lyase (nadph)
   L-Cysteine + H+ + NADPH -> L-Alanine + Hydrogen sulfide + NADP+  (cytosol)
   Genes: WP_019118647.1

4. Biomass reaction
   0.000215957 10-Formyltetrahydrofolate + 0.497466 L-Alanine + 0.000215957 S-Adenosyl-L-methionine + 0.286451 L-Arginine + 0.233442 L-Asparagine + 0.233442 L-Aspartate + 52.4155 ATP + 0.00504062 Calcium + 0.00504062 Chloride + 0.000557809 CoA + 9.68419e-05 Co2+ + 0.129292 CTP + 0.000686609 Cu2+ + 0.0886878 L-Cysteine + 0.0253397 DATP + 0.0261638 DCTP + 0.0261638 DGTP + 0.0253397 DTTP + 0.000215957 FAD + 0.00650293 Fe2+ + 0.00756142 Fe3+ + 0.254849 L-Glutamine + 0.254849 L-Glutamate + 0.59329 Glycine + 0.208303 GTP + 47.0666 H2O + 0.0917461 L-Histidine + 0.281354 L-Isoleucine + 0.189029 Potassium + 0.436303 L-Leucine + 0.332324 L-Lysine + 0.148832 L-Methionine + 0.00840103 Magnesium + 0.000215957 5,10-Methylenetetrahydrofolate + 0.000669178 Mn2+ + 9.68419e-05 Menaquinol 8 + 0.00177318 NAD+ + 0.000432883 NADP+ + 0.179414 L-Phenylalanine + 0.214074 L-Proline + 0.000215957 Pyridoxal 5'-phosphate + 0.000215957 Riboflavin + 0.208977 L-Serine + 0.004201 Sulfate + 0.000215957 5,6,7,8-Tetrahydrofolate + 0.000215957 Thiamine diphosphate + 0.245675 L-Threonine + 0.0550478 L-Tryptophan + 0.133541 L-Tyrosine + 0.0968419 Undecaprenyl-diphospho-N-acetylmuramoyl-(N-acetylglucosamine)-L-ala-D-glu-meso-2,6-diaminopimeloyl-D-ala-D-ala + 0.139553 UTP + 0.409798 L-Valine + 0.000330231 Zinc -> 52.2462 ADP + 52.2462 H+ + 52.242 Phosphate + 0.749462 Diphosphate  (cytosol)

5. 3 hydroxyacyl CoA dehydratase  3 hydroxydodecanoyl CoA
   (S)-3-Hydroxydodecanoyl-CoA <-> H2O + Trans Dodec 2 enoyl CoA  (cytosol)
   Genes: WP_004839134.1

6. 3 hydroxyacyl CoA dehydrogenase  acetoacetyl CoA
   Acetoacetyl-CoA + H+ + NADH <-> NAD+ + S 3 Hydroxybutyryl CoA  (cytosol)
   Genes: WP_019118126.1

7. 3 hydroxyacyl CoA dehydratase  3 hydroxybutanoyl CoA
   S 3 Hydroxybutyryl CoA <-> Crotonoyl-CoA + H2O  (cytosol)
   Genes: WP_004839134.1

8. IMP cyclohydrolase, EC 3.5.4.10
   5-Formamido-1-(5-phospho-D-ribosyl)imidazole-4-carboxamide -> H2O + IMP  (cytosol)
   Genes: WP_019118134.1

9. NADH oxidase, EC 1.6.3.3
   H+ + NADH + O2 -> Hydrogen peroxide + NAD+  (cytosol)
   Genes: WP_019118269.1 and WP_019118270.1

10. Phosphoglycerate kinase
   3-Phospho-D-glyceroyl phosphate + ADP <-> 3-Phospho-D-glycerate + ATP  (cytosol)
   Genes: WP_019117620.1

11. Succinyldiaminopimelate transaminase, EC 2.6.1.17
   L-Glutamate + N-Succinyl-2-L-amino-6-oxoheptanedioate -> 2-Oxoglutarate + N-Succinyl-LL-2,6-diaminoheptanedioate  (cytosol)

12. Ferredoxin : nadp reductase
   H+ + NADH + 2 NADP+ + Ferredoxin (reduced form 4:2) -> NAD+ + 2 NADPH + Ferredoxin (oxidized form 4:2)  (cytosol)
   Genes: WP_019118059.1

13. Pyruvate synthase
   CoA + Pyruvate + Ferredoxin (oxidized form 4:2) <-> Acetyl-CoA + CO2 + H+ + Ferredoxin (reduced form 4:2)  (cytosol)
   Genes: WP_019117586.1